Cardiolipin Biosynthesis CL(16:1(9Z)/22:6(4Z,7Z,10Z,13Z,16Z,19Z)/16:1(9Z)/22:6(4Z,7Z,10Z,13Z,16Z,19Z)) (SMP0069345, PW070358)

Organism: Mus musculus
Category: Metabolite Pathway / Metabolic
Propagated by homology from SMP0027896

Reactions:
1. NADH + Dihydroxyacetone phosphate + Hydrogen Ion => NAD + Glycerol 3-phosphate; catalysed by Glycerol-3-phosphate dehydrogenase [NAD(+)], cytoplasmic (Gpd1)
2. Palmitoleyl-CoA + Glycerol 3-phosphate => Coenzyme A + LPA(16:1(9Z)/0:0); catalysed by Glycerol-3-phosphate acyltransferase 1, mitochondrial (Gpam)
3. Docosahexaenoyl-CoA + LPA(16:1(9Z)/0:0) => Coenzyme A + PA(16:1(9Z)/22:6(4Z,7Z,10Z,13Z,16Z,19Z)); catalysed by 1-acyl-sn-glycerol-3-phosphate acyltransferase epsilon (Agpat5)
4. Transport: PA(16:1(9Z)/22:6(4Z,7Z,10Z,13Z,16Z,19Z)) [Mitochondrial Outer Membrane] => PA(16:1(9Z)/22:6(4Z,7Z,10Z,13Z,16Z,19Z)) [Mitochondrial Inner Membrane]
5. PA(16:1(9Z)/22:6(4Z,7Z,10Z,13Z,16Z,19Z)) + Cytidine triphosphate => CDP-DG(16:1(9Z)/22:6(4Z,7Z,10Z,13Z,16Z,19Z)) + Pyrophosphate; catalysed by Phosphatidate cytidylyltransferase 2 (Cds2); EC 2.7.7.41
6. CDP-DG(16:1(9Z)/22:6(4Z,7Z,10Z,13Z,16Z,19Z)) + Glycerol 3-phosphate => PGP(16:1(9Z)/22:6(4Z,7Z,10Z,13Z,16Z,19Z)) + Cytidine monophosphate; catalysed by CDP-diacylglycerol--glycerol-3-phosphate 3-phosphatidyltransferase, mitochondrial (Pgs1); EC 2.7.8.5
7. PGP(16:1(9Z)/22:6(4Z,7Z,10Z,13Z,16Z,19Z)) + Water => PG(16:1(9Z)/22:6(4Z,7Z,10Z,13Z,16Z,19Z)) + Phosphate; catalysed by Phosphatidylglycerophosphatase and protein-tyrosine phosphatase 1 (Ptpmt1)
8. CDP-DG(16:1(9Z)/22:6(4Z,7Z,10Z,13Z,16Z,19Z)) + PG(16:1(9Z)/22:6(4Z,7Z,10Z,13Z,16Z,19Z)) => Cytidine monophosphate + CL(16:1(9Z)/22:6(4Z,7Z,10Z,13Z,16Z,19Z)/16:1(9Z)/22:6(4Z,7Z,10Z,13Z,16Z,19Z)); catalysed by Cardiolipin synthase (CMP-forming) (Crls1)

Linked pathways:
Glycolysis via Dihydroxyacetone phosphate

Proteins:
Glycerol-3-phosphate acyltransferase 1, mitochondrial (Gpam, Q61586); Phosphatidylglycerophosphatase and protein-tyrosine phosphatase 1 (Ptpmt1, Q66GT5); CDP-diacylglycerol--glycerol-3-phosphate 3-phosphatidyltransferase, mitochondrial (Pgs1, Q8BHF7); Phosphatidate cytidylyltransferase 2 (Cds2, Q99L43); 1-acyl-sn-glycerol-3-phosphate acyltransferase epsilon (Agpat5, Q9D1E8); Cardiolipin synthase (CMP-forming) (Crls1, Q80ZM8); Glycerol-3-phosphate dehydrogenase [NAD(+)], cytoplasmic (Gpd1, P13707)

Metabolites:
CDP-DG(16:1(9Z)/22:6(4Z,7Z,10Z,13Z,16Z,19Z)); CL(16:1(9Z)/22:6(4Z,7Z,10Z,13Z,16Z,19Z)/16:1(9Z)/22:6(4Z,7Z,10Z,13Z,16Z,19Z)); Coenzyme A; Cytidine monophosphate; Cytidine triphosphate; Dihydroxyacetone phosphate; Docosahexaenoyl-CoA; Glycerol 3-phosphate; Hydrogen Ion; LPA(16:1(9Z)/0:0); NAD; NADH; PA(16:1(9Z)/22:6(4Z,7Z,10Z,13Z,16Z,19Z)); PG(16:1(9Z)/22:6(4Z,7Z,10Z,13Z,16Z,19Z)); PGP(16:1(9Z)/22:6(4Z,7Z,10Z,13Z,16Z,19Z)); Palmitoleyl-CoA; Phosphate; Pyrophosphate; Water

Description:
Cardiolipin (CL) is an important component of the inner mitochondrial membrane where it constitutes about 20% of the total lipid composition. It is essential for the optimal function of numerous enzymes that are involved in mitochondrial energy metabolism (Wikipedia). Cardiolipin biosynthesis occurs mainly in the mitochondria, but there also exists an alternative synthesis route for CDP-diacylglycerol that takes place in the endoplasmic reticulum. This second route may supplement this pathway. All membrane-localized enzymes are coloured dark green in the image. First, dihydroxyacetone phosphate (or glycerone phosphate) from glycolysis is used by the cytosolic enzyme glycerol-3-phosphate dehydrogenase [NAD(+)] to synthesize sn-glycerol 3-phosphate. Second, the mitochondrial outer membrane enzyme glycerol-3-phosphate acyltransferase esterifies an acyl-group to the sn-1 position of sn-glycerol 3-phosphate to form 1-acyl-sn-glycerol 3-phosphate (lysophosphatidic acid or LPA). Third, the enzyme 1-acyl-sn-glycerol-3-phosphate acyltransferase converts LPA into phosphatidic acid (PA or 1,2-diacyl-sn-glycerol 3-phosphate) by esterifying an acyl-group to the sn-2 position of the glycerol backbone. PA is then transferred to the inner mitochondrial membrane to continue cardiolipin synthesis. Fourth, magnesium-dependent phosphatidate cytidylyltransferase catalyzes the conversion of PA into CDP-diacylglycerol. Fifth, CDP-diacylglycerol--glycerol-3-phosphate 3-phosphatidyltransferase synthesizes phosphatidylglycerophosphate (PGP). Sixth, phosphatidylglycerophosphatase and protein-tyrosine phosphatase dephosphorylates PGP to form phosphatidylglycerol (PG). Last, cardiolipin synthase catalyzes the synthesis of cardiolipin by transferring a phosphatidyl group from a second CDP-diacylglycerol to PG. It requires a divalent metal cation cofactor.

References:
PMID 22409430